Pathway: Metabolic pathways - Pampinifervens diazotrophicum (part 3 of 3)
KEGG pathway pdiz01100
Organism: Pampinifervens diazotrophicum (Prokaryotes > Bacteria > Aquificota > Pampinifervens)
Genes are placed on KEGG's reference pathway by orthology. The organism may not use every step.
Only part of this genome's gene assignments is listed here.

Further reactions:
* (S)-Dihydroorotate <=> Orotate. (S)-Dihydroorotate + NAD+ <=> Orotate + H+ + NADH (R01869, EC 1.3.1.14). Catalysed by dihydroorotate dehydrogenase electron transfer subunit: IAE16_00170.
* Orotate + 5-Phospho-alpha-D-ribose 1-diphosphate <=> Orotidine 5'-phosphate. Orotidine 5'-phosphate + Diphosphate <=> Orotate + 5-Phospho-alpha-D-ribose 1-diphosphate (R01870, EC 2.4.2.10). Catalysed by orotate phosphoribosyltransferase: pyrE (IAE16_05290).
* Orotidine 5'-phosphate <=> UMP. Orotidine 5'-phosphate <=> UMP + CO2 (R00965, EC 4.1.1.23). Catalysed by orotidine-5'-phosphate decarboxylase: pyrF (IAE16_07300).
* ADP-glucose <=> Amylose. ADP-glucose + Amylose <=> ADP + Amylose (R02421, EC 2.4.1.21). Catalysed by starch synthase: glgA (IAE16_03910).
* 3-[(1-Carboxyvinyl)oxy]benzoate <=> 6-Amino-6-deoxyfutalosine. S-Adenosyl-L-methionine + 3-[(1-Carboxyvinyl)oxy]benzoate + H2O <=> 6-Amino-6-deoxyfutalosine + L-Methionine + HCO3- (R10667, EC 2.5.1.120). Catalysed by aminodeoxyfutalosine synthase: mqnE (IAE16_07690).
* Dehypoxanthine futalosine <=> Cyclic dehypoxanthine futalosine. Dehypoxanthine futalosine + S-Adenosyl-L-methionine <=> Cyclic dehypoxanthine futalosine + 5'-Deoxyadenosine + L-Methionine (R08588, EC 1.21.98.1). Catalysed by cyclic dehypoxanthinyl futalosine synthase: mqnC (IAE16_06290).
* L-Tyrosine <=> 3-(4-Hydroxyphenyl)pyruvate. L-Tyrosine + 2-Oxoglutarate <=> 3-(4-Hydroxyphenyl)pyruvate + L-Glutamate (R00734, EC 2.6.1.1, 2.6.1.9). Catalysed by aspartate aminotransferase: IAE16_07530; histidinol-phosphate aminotransferase: hisC.
* GTP <=> (8S)-3',8-Cyclo-7,8-dihydroguanosine 5'-triphosphate. GTP + S-Adenosyl-L-methionine + Reduced acceptor <=> (8S)-3',8-Cyclo-7,8-dihydroguanosine 5'-triphosphate + 5'-Deoxyadenosine + L-Methionine + Acceptor (R09394, EC 4.1.99.22). Catalysed by GTP 3',8-cyclase: moaA (IAE16_04925).
* (8S)-3',8-Cyclo-7,8-dihydroguanosine 5'-triphosphate <=> Precursor Z. (8S)-3',8-Cyclo-7,8-dihydroguanosine 5'-triphosphate + H2O <=> Precursor Z + Diphosphate (R11372, EC 4.6.1.17). Catalysed by cyclic pyranopterin monophosphate synthase: moaC (IAE16_05730).
* Molybdopterin <=> Adenylated molybdopterin. ATP + Molybdopterin <=> Diphosphate + Adenylated molybdopterin (R09726, EC 2.7.7.75). Catalysed by molybdopterin adenylyltransferase: mog (IAE16_04670).
* 8-Amino-7-(carboxyamino)nonanoate <=> Dethiobiotin. 8-Amino-7-(carboxyamino)nonanoate + ATP <=> Dethiobiotin + ADP + Orthophosphate (R12934, EC 6.3.3.3). Catalysed by dethiobiotin synthetase: bioD.
* S-Adenosyl-L-homocysteine <=> L-Homocysteine. S-Adenosyl-L-homocysteine + H2O <=> Adenosine + L-Homocysteine (R00192, EC 3.13.2.1). Catalysed by adenosylhomocysteinase: ahcY (IAE16_06890).
* Glycine + Lipoylprotein <=> [Protein]-S8-aminomethyldihydrolipoyllysine + CO2 (R03425, EC 1.4.4.2). Catalysed by glycine cleavage system P protein (glycine dehydrogenase) subunit 1: gcvPA.
* [Protein]-S8-aminomethyldihydrolipoyllysine + Tetrahydrofolate <=> Dihydrolipoylprotein + 5,10-Methylenetetrahydrofolate + Ammonia (R04125, EC 2.1.2.10). Catalysed by glycine cleavage system T protein (aminomethyltransferase): gcvT.
* (S)-1-Pyrroline-5-carboxylate <=> L-Proline. L-Proline + NAD+ <=> (S)-1-Pyrroline-5-carboxylate + NADH + H+ (R01248, EC 1.5.1.2). Catalysed by pyrroline-5-carboxylate reductase: proC.
* GMP <=> Guanosine. GMP + H2O <=> Guanosine + Orthophosphate (R01227, EC 3.1.3.5). Catalysed by 5'/3'-nucleotidase: surE.
* 4-Amino-5-hydroxymethyl-2-methylpyrimidine diphosphate + 4-Methyl-5-(2-phosphooxyethyl)thiazole <=> Thiamin monophosphate. 4-Amino-5-hydroxymethyl-2-methylpyrimidine diphosphate + 4-Methyl-5-(2-phosphooxyethyl)thiazole <=> Diphosphate + Thiamin monophosphate (R03223, EC 2.5.1.3). Catalysed by thiamine-phosphate pyrophosphorylase: thiE.
* Sedoheptulose 7-phosphate <=> D-glycero-alpha-D-manno-Heptose 7-phosphate (R09769, EC 5.3.1.28). Catalysed by D-sedoheptulose 7-phosphate isomerase: IAE16_04050.
* 3-Phospho-D-glycerate <=> 3-Phosphonooxypyruvate. 3-Phospho-D-glycerate + NAD+ <=> 3-Phosphonooxypyruvate + NADH + H+ (R01513, EC 1.1.1.95). Catalysed by D-3-phosphoglycerate dehydrogenase / 2-oxoglutarate reductase: serA (IAE16_09730).
* Chorismate <=> Prephenate (R01715, EC 5.4.99.5). Catalysed by chorismate mutase / prephenate dehydratase: pheA (IAE16_00960).
* Prephenate <=> Phenylpyruvate. Prephenate <=> Phenylpyruvate + H2O + CO2 (R01373, EC 4.2.1.51). Catalysed by chorismate mutase / prephenate dehydratase: pheA.
* Phenylpyruvate <=> L-Phenylalanine. L-Phenylalanine + 2-Oxoglutarate <=> Phenylpyruvate + L-Glutamate (R00694, EC 2.6.1.1, 2.6.1.9). Catalysed by aspartate aminotransferase: IAE16_07530; histidinol-phosphate aminotransferase: hisC.
* L-Arogenate <=> L-Phenylalanine. L-Arogenate <=> L-Phenylalanine + H2O + CO2 (R00691, EC 4.2.1.51). Catalysed by chorismate mutase / prephenate dehydratase: pheA.
* Starch <=> D-Glucose 1-phosphate. Starch + Orthophosphate <=> Amylose + D-Glucose 1-phosphate (R02111, EC 2.4.1.1). Catalysed by glycogen phosphorylase: glgP (IAE16_04035), glgP (IAE16_04040); 4-alpha-glucanotransferase: malQ (IAE16_07740).
* Ubiquinone + NADH + H+ => Ubiquinol + NAD+. Ubiquinone + NADH + H+ + 4 H+ <=> Ubiquinol + NAD+ + 4 H+ (R11945, EC 7.1.1.2). Catalysed by NADH-quinone oxidoreductase subunit E: nuoE (IAE16_01780); NADH-quinone oxidoreductase subunit H: nuoH (IAE16_00935), nuoH (IAE16_03035); NADH-quinone oxidoreductase subunit K: nuoK (IAE16_03010), nuoK (IAE16_03075); NADH-quinone oxidoreductase subunit L: nuoL (IAE16_03005), nuoL (IAE16_03070); NADH-quinone oxidoreductase subunit N: IAE16_02995.
* D-Ribose 5-phosphate <=> 5-Phospho-alpha-D-ribose 1-diphosphate. ATP + D-Ribose 5-phosphate <=> AMP + 5-Phospho-alpha-D-ribose 1-diphosphate (R01049, EC 2.7.6.1). Catalysed by ribose-phosphate pyrophosphokinase: IAE16_04435.
* Thiosulfate <=> Sulfate. Thiosulfate + 5 H2O + 8 Ferricytochrome c <=> 2 Sulfate + 8 Ferrocytochrome c + 10 H+ (R10151). Catalysed by L-cysteine S-thiosulfotransferase: soxA (IAE16_05345), soxA (IAE16_07480); L-cysteine S-thiosulfotransferase: soxX (IAE16_05350), soxX (IAE16_07475); sulfur-oxidizing protein SoxY: soxY (IAE16_05335), soxY (IAE16_07490); sulfur-oxidizing protein SoxZ: soxZ (IAE16_05340), soxZ (IAE16_07485).
* Malonyl-[acyl-carrier protein] + Hexadecanoyl-[acp] <=> 3-Oxostearoyl-[acp]. Hexadecanoyl-[acp] + Malonyl-[acyl-carrier protein] <=> 3-Oxostearoyl-[acp] + Acyl-carrier protein + CO2 (R07762, EC 2.3.1.179). Catalysed by 3-oxoacyl-[acyl-carrier-protein] synthase II: fabF.
* Retinol <=> Retinal. Retinol + NAD+ <=> Retinal + NADH + H+ (R02124, EC 1.1.1.1). Catalysed by alcohol dehydrogenase: IAE16_01075.
* CoA <=> Acyl-carrier protein. CoA + Apo-[acyl-carrier protein] <=> Adenosine 3',5'-bisphosphate + Acyl-carrier protein (R01625, EC 2.7.8.7). Catalysed by holo-[acyl-carrier protein] synthase: acpS (IAE16_08935).
* Pantetheine 4'-phosphate <=> Dephospho-CoA. Dephospho-CoA + H2O <=> Pantetheine 4'-phosphate + AMP (R03036, EC 3.6.1.9). Catalysed by nucleoside triphosphate diphosphatase: mazG (IAE16_03235).
* L-Glutamate <=> L-Glutamine. L-Glutamine + H2O <=> L-Glutamate + Ammonia (R00256, EC 3.5.1.2, 6.3.5.5). Catalysed by carbamoyl-phosphate synthase large subunit: carB; carbamoyl-phosphate synthase small subunit: carA; phosphoribosylformylglycinamidine synthase subunit PurQ / glutaminase: purQ.
* L-Glutamate <=> D-Glutamate (R00260, EC 5.1.1.3). Catalysed by glutamate racemase: murI (IAE16_00115).
* 2-Oxoglutarate <=> L-Glutamate. 2 L-Glutamate + NADP+ <=> L-Glutamine + 2-Oxoglutarate + NADPH + H+ (R00114, EC 1.4.1.13). Catalysed by glutamate synthase (NADPH) large chain: gltB; glutamate synthase (NADPH) small chain: gltA.
* (4R)-4-Hydroxy-2-oxoglutarate <=> L-erythro-4-Hydroxyglutamate. L-erythro-4-Hydroxyglutamate + 2-Oxoglutarate <=> (4R)-4-Hydroxy-2-oxoglutarate + L-Glutamate (R05052, EC 2.6.1.1). Catalysed by aspartate aminotransferase: IAE16_07530.
* Glyoxylate <=> Glycolate. Glycolate + Acceptor <=> Glyoxylate + Reduced acceptor (R00476, EC 1.1.99.14). Catalysed by glycolate dehydrogenase FAD-linked subunit: IAE16_01040.
* Acetate <=> Acetyl adenylate. ATP + Acetate <=> Diphosphate + Acetyl adenylate (R00316, EC 6.2.1.1). Catalysed by acetyl-CoA synthetase: acs.
* Acetyl adenylate <=> Acetyl-CoA. Acetyl adenylate + CoA <=> AMP + Acetyl-CoA (R00236, EC 6.2.1.1). Catalysed by acetyl-CoA synthetase: acs.
* Pyruvate <=> Acetyl-CoA. Pyruvate + CoA + NAD+ <=> Acetyl-CoA + CO2 + NADH + H+ (R00209, EC 1.2.1.104). Catalysed by pyruvate dehydrogenase E1 component subunit alpha: IAE16_02155.
* L-Cysteate <=> 3-Sulfopyruvate. L-Cysteate + 2-Oxoglutarate <=> 3-Sulfopyruvate + L-Glutamate (R02433, EC 2.6.1.1). Catalysed by aspartate aminotransferase: IAE16_07530.
* 3-Sulfinylpyruvate <=> 3-Sulfino-L-alanine. 3-Sulfino-L-alanine + 2-Oxoglutarate <=> 3-Sulfinylpyruvate + L-Glutamate (R02619, EC 2.6.1.1). Catalysed by aspartate aminotransferase: IAE16_07530.
* L-Cysteine + [Enzyme]-cysteine <=> [Enzyme]-S-sulfanylcysteine. [Enzyme]-cysteine + L-Cysteine <=> [Enzyme]-S-sulfanylcysteine + L-Alanine (R07460, EC 2.8.1.7). Catalysed by cysteine desulfurase: IAE16_03245.
* Mercaptopyruvate <=> L-Cysteine. L-Cysteine + 2-Oxoglutarate <=> Mercaptopyruvate + Glutamate (R00896, EC 2.6.1.1). Catalysed by aspartate aminotransferase: IAE16_07530.
* D-Glutamate <=> D-Glutamine. D-Glutamine + H2O <=> D-Glutamate + Ammonia (R01579, EC 3.5.1.2). Catalysed by phosphoribosylformylglycinamidine synthase subunit PurQ / glutaminase: purQ.
* 5'-S-Methyl-5'-thioinosine <=> S-Methyl-5-thio-D-ribose 1-phosphate. 5'-S-Methyl-5'-thioinosine + Orthophosphate <=> Hypoxanthine + S-Methyl-5-thio-D-ribose 1-phosphate (R09668, EC 2.4.2.44). Catalysed by 5'-methylthioinosine phosphorylase: mtnP (IAE16_02525).
* Itaconate <=> Itaconyl-CoA. ATP + Itaconate + CoA <=> ADP + Orthophosphate + Itaconyl-CoA (R02404, EC 6.2.1.5). Catalysed by succinyl-CoA synthetase alpha subunit: sucD; succinyl-CoA synthetase beta subunit: sucC.
* 6-Deoxy-5-ketofructose 1-phosphate <=> 2-Amino-3,7-dideoxy-D-threo-hept-6-ulosonic acid. L-Aspartate 4-semialdehyde + 6-Deoxy-5-ketofructose 1-phosphate <=> 2-Amino-3,7-dideoxy-D-threo-hept-6-ulosonic acid + Hydroxypyruvaldehyde phosphate (R08568, EC 2.2.1.10). Catalysed by fructose-bisphosphate aldolase / 2-amino-3,7-dideoxy-D-threo-hept-6-ulosonate synthase: IAE16_05120.
* GTP <=> GMP. GTP + H2O <=> GMP + Diphosphate (R00426, EC 3.6.1.9). Catalysed by nucleoside triphosphate diphosphatase: mazG.
* Guanine <=> GMP. GMP + Diphosphate <=> Guanine + 5-Phospho-alpha-D-ribose 1-diphosphate (R01229, EC 2.4.2.8). Catalysed by hypoxanthine phosphoribosyltransferase: hpt (IAE16_09490).
* Xanthine <=> Xanthosine 5'-phosphate. Xanthosine 5'-phosphate + Diphosphate <=> Xanthine + 5-Phospho-alpha-D-ribose 1-diphosphate (R02142, EC 2.4.2.8). Catalysed by hypoxanthine phosphoribosyltransferase: hpt.
* Xanthosine 5'-phosphate <=> Xanthosine. Xanthosine 5'-phosphate + H2O <=> Xanthosine + Orthophosphate (R02719, EC 3.1.3.5). Catalysed by 5'/3'-nucleotidase: surE.
* dGTP <=> dGMP. dGTP + H2O <=> dGMP + Diphosphate (R01855, EC 3.6.1.-). Catalysed by XTP/dITP diphosphohydrolase: rdgB (IAE16_03790).
* Deoxyguanosine <=> dGMP. dGMP + H2O <=> Deoxyguanosine + Orthophosphate (R01968, EC 3.1.3.5). Catalysed by 5'/3'-nucleotidase: surE.
* Tetrahydrofolate <=> 10-Formyltetrahydrofolate. L-Methionyl-tRNA + 10-Formyltetrahydrofolate <=> Tetrahydrofolate + N-Formylmethionyl-tRNA (R03940, EC 2.1.2.9). Catalysed by methionyl-tRNA formyltransferase: fmt (IAE16_04310).
* Tetrahydrofolate <=> 5,10-Methenyltetrahydrofolate. 5'-Phosphoribosylglycinamide + 5,10-Methenyltetrahydrofolate + H2O <=> 5'-Phosphoribosyl-N-formylglycinamide + Tetrahydrofolate (R04326, EC 2.1.2.2). Catalysed by phosphoribosylglycinamide formyltransferase 1: purN.
* ATP <=> AMP. ATP + H2O <=> AMP + Diphosphate (R00087, EC 3.6.1.9). Catalysed by nucleoside triphosphate diphosphatase: mazG.
* dADP <=> dAMP. ATP + dAMP <=> ADP + dADP (R01547, EC 2.7.4.3). Catalysed by adenylate kinase: IAE16_01700.
* dAMP <=> Deoxyadenosine. dAMP + H2O <=> Deoxyadenosine + Orthophosphate (R02088, EC 3.1.3.5). Catalysed by 5'/3'-nucleotidase: surE.
* Sulfite <=> Sulfate. Sulfite + Quinone + H2O <=> Sulfate + Hydroquinone (R11487, EC 1.8.5.6). Catalysed by sulfite dehydrogenase (quinone) subunit SoeA: sreA (IAE16_03330); sulfite dehydrogenase (quinone) subunit SoeB: sreB (IAE16_03360).
* IMP <=> Hypoxanthine. IMP + Diphosphate <=> Hypoxanthine + 5-Phospho-alpha-D-ribose 1-diphosphate (R01132, EC 2.4.2.8). Catalysed by hypoxanthine phosphoribosyltransferase: hpt.
* Dimethylallyl diphosphate <=> tRNA containing 6-isopentenyladenosine. Dimethylallyl diphosphate + tRNA adenine <=> Diphosphate + tRNA containing 6-isopentenyladenosine (R01122, EC 2.5.1.75). Catalysed by tRNA dimethylallyltransferase: miaA (IAE16_01965).
* D-Fructose 1-phosphate <=> Glycerone phosphate. D-Fructose 1-phosphate <=> Glycerone phosphate + D-Glyceraldehyde (R02568, EC 4.1.2.13). Catalysed by fructose 1,6-bisphosphate aldolase/phosphatase: fbp; fructose-bisphosphate aldolase / 2-amino-3,7-dideoxy-D-threo-hept-6-ulosonate synthase: IAE16_05120.
* CTP <=> CMP. CTP + H2O <=> CMP + Diphosphate (R00515, EC 3.6.1.9). Catalysed by nucleoside triphosphate diphosphatase: mazG.
* CMP <=> Cytidine. CMP + H2O <=> Cytidine + Orthophosphate (R00511, EC 3.1.3.5). Catalysed by 5'/3'-nucleotidase: surE.
* CDP <=> CMP. ATP + CMP <=> ADP + CDP (R00512, EC 2.7.4.25). Catalysed by CMP/dCMP kinase: cmk (IAE16_05085).
* dCTP <=> dUTP. dCTP + H2O <=> dUTP + Ammonia (R02325, EC 3.5.4.13). Catalysed by dCTP deaminase: dcd (IAE16_06645).
* dUDP <=> dUMP. ATP + dUMP <=> ADP + dUDP (R02098, EC 2.7.4.9). Catalysed by dTMP kinase: tmk.
* Uroporphyrinogen I <=> Coproporphyrinogen I. Uroporphyrinogen I <=> Coproporphyrinogen I + 4 CO2 (R04972, EC 4.1.1.37). Catalysed by uroporphyrinogen decarboxylase: hemE.
* Heme <=> Heme O. Heme + H2O + trans,trans-Farnesyl diphosphate <=> Heme O + Diphosphate (R07411, EC 2.5.1.141). Catalysed by heme o synthase: cyoE (IAE16_06320).
* Hydroxyproline <=> L-1-Pyrroline-3-hydroxy-5-carboxylate. Hydroxyproline + NAD+ <=> L-1-Pyrroline-3-hydroxy-5-carboxylate + NADH + H+ (R03291, EC 1.5.1.2). Catalysed by pyrroline-5-carboxylate reductase: proC.
* Hydroxyproline <=> L-1-Pyrroline-3-hydroxy-5-carboxylate. Hydroxyproline + NADP+ <=> L-1-Pyrroline-3-hydroxy-5-carboxylate + NADPH + H+ (R03293, EC 1.5.1.2). Catalysed by pyrroline-5-carboxylate reductase: proC.
* UMP <=> UTP. UTP + H2O <=> UMP + Diphosphate (R00662, EC 3.6.1.9). Catalysed by nucleoside triphosphate diphosphatase: mazG.
* UMP <=> Uridine. UMP + H2O <=> Uridine + Orthophosphate (R00963, EC 3.1.3.5). Catalysed by 5'/3'-nucleotidase: surE.
* UMP <=> Uracil. UMP + Diphosphate <=> Uracil + 5-Phospho-alpha-D-ribose 1-diphosphate (R00966, EC 2.4.2.9). Catalysed by uracil phosphoribosyltransferase: upp (IAE16_09400).
* Thiamin diphosphate <=> Thiamin triphosphate. Thiamin diphosphate + ADP <=> Thiamin triphosphate + AMP (R11319, EC 2.7.4.3). Catalysed by adenylate kinase: IAE16_01700.
* meso-2,6-Diaminoheptanedioate <=> UDP-N-acetylmuramoyl-L-alanyl-gamma-D-glutamyl-meso-2,6-diaminopimelate. ATP + UDP-N-acetylmuramoyl-L-alanyl-D-glutamate + meso-2,6-Diaminoheptanedioate <=> ADP + Orthophosphate + UDP-N-acetylmuramoyl-L-alanyl-gamma-D-glutamyl-meso-2,6-diaminopimelate (R02788, EC 6.3.2.13). Catalysed by UDP-N-acetylmuramoyl-L-alanyl-D-glutamate--2,6-diaminopimelate ligase: IAE16_05055.
* UDP-N-acetylmuramoyl-L-alanyl-D-glutamyl-6-carboxy-L-lysyl-D-alanyl-D-alanine <=> Undecaprenyl-diphospho-N-acetylmuramoyl-L-alanyl-D-glutamyl-meso-2,6-diaminopimeloyl-D-alanyl-D-alanine. UDP-N-acetylmuramoyl-L-alanyl-D-glutamyl-6-carboxy-L-lysyl-D-alanyl-D-alanine + di-trans,poly-cis-Undecaprenyl phosphate <=> UMP + Undecaprenyl-diphospho-N-acetylmuramoyl-L-alanyl-D-glutamyl-meso-2,6-diaminopimeloyl-D-alanyl-D-alanine (R05630, EC 2.7.8.13). Catalysed by phospho-N-acetylmuramoyl-pentapeptide-transferase: mraY (IAE16_09440).
* Undecaprenyl-diphospho-N-acetylmuramoyl-L-alanyl-D-glutamyl-meso-2,6-diaminopimeloyl-D-alanyl-D-alanine <=> Undecaprenyl-diphospho-N-acetylmuramoyl-(N-acetylglucosamine)-L-alanyl-D-glutamyl-meso-2,6-diaminopimeloyl-D-alanyl-D-alanine. Undecaprenyl-diphospho-N-acetylmuramoyl-L-alanyl-D-glutamyl-meso-2,6-diaminopimeloyl-D-alanyl-D-alanine + UDP-N-acetyl-alpha-D-glucosamine <=> Undecaprenyl-diphospho-N-acetylmuramoyl-(N-acetylglucosamine)-L-alanyl-D-glutamyl-meso-2,6-diaminopimeloyl-D-alanyl-D-alanine + UDP (R05032, EC 2.4.1.227). Catalysed by UDP-N-acetylglucosamine--N-acetylmuramyl-(pentapeptide) pyrophosphoryl-undecaprenol N-acetylglucosamine transferase: murG (IAE16_06340).
* UDP-glucose <=> D-Glucose 1-phosphate. UDP-glucose + H2O <=> UMP + D-Glucose 1-phosphate (R00287, EC 3.6.1.9). Catalysed by nucleoside triphosphate diphosphatase: mazG.
* Nicotinate D-ribonucleotide <=> Deamino-NAD+. Deamino-NAD+ + H2O <=> AMP + Nicotinate D-ribonucleotide (R03004, EC 3.6.1.9). Catalysed by nucleoside triphosphate diphosphatase: mazG.
* Nicotinate D-ribonucleotide <=> Nicotinate D-ribonucleoside. Nicotinate D-ribonucleotide + H2O <=> Nicotinate D-ribonucleoside + Orthophosphate (R03346, EC 3.1.3.5). Catalysed by 5'/3'-nucleotidase: surE.
* dGDP <=> dGMP. ATP + dGMP <=> ADP + dGDP (R02090, EC 2.7.4.8). Catalysed by guanylate kinase: gmk.
* dCDP <=> dCMP. ATP + dCMP <=> ADP + dCDP (R01665, EC 2.7.4.25). Catalysed by CMP/dCMP kinase: cmk.
* L-Alanine <=> D-Alanine (R00401, EC 5.1.1.1). Catalysed by alanine racemase: alr (IAE16_01360).
* Formate <=> CO2. Formate + NAD+ <=> H+ + CO2 + NADH (R00519, EC 1.17.1.9). Catalysed by formate dehydrogenase major subunit: fdnG (IAE16_08215); formate dehydrogenase iron-sulfur subunit: fdxH (IAE16_08210).
* Indole <=> L-Tryptophan. L-Serine + Indole <=> L-Tryptophan + H2O (R00674, EC 4.2.1.20). Catalysed by tryptophan synthase alpha chain: trpA; tryptophan synthase beta chain: IAE16_02890.
* dTTP <=> dTMP. dTTP + H2O <=> dTMP + Diphosphate (R11323, EC 3.6.1.9). Catalysed by nucleoside triphosphate diphosphatase: mazG.
* Thymidine <=> dTMP. dTMP + H2O <=> Thymidine + Orthophosphate (R01569, EC 3.1.3.5). Catalysed by 5'/3'-nucleotidase: surE.
* 7,8-Diaminononanoate <=> 8-Amino-7-(carboxyamino)nonanoate. 7,8-Diaminononanoate + CO2 <=> 8-Amino-7-(carboxyamino)nonanoate (R12933, EC 6.3.3.3). Catalysed by dethiobiotin synthetase: bioD.
* Urea <=> HCO3-. Urea + 2 H2O <=> HCO3- + 2 Ammonia (R13420, EC 3.5.1.5). Catalysed by urease subunit alpha: ureC (IAE16_05435).
* Maltose <=> D-Glucose. Amylose + n D-Glucose <=> n Maltose (R05196, EC 2.4.1.25). Catalysed by 4-alpha-glucanotransferase: malQ.
* O-Acetyl-L-serine <=> S-Sulfo-L-cysteine. O-Acetyl-L-serine + Thiosulfate <=> S-Sulfo-L-cysteine + Acetate (R03132, EC 2.5.1.144). Catalysed by S-sulfo-L-cysteine synthase (O-acetyl-L-serine-dependent): cysM (IAE16_08005).
* Propanoate <=> Propanoyl-CoA. ATP + Propanoate + CoA <=> AMP + Diphosphate + Propanoyl-CoA (R00925, EC 6.2.1.1). Catalysed by acetyl-CoA synthetase: acs.
* 3,4-Dihydroxymandelaldehyde <=> 3,4-Dihydroxyphenylethyleneglycol. 3,4-Dihydroxyphenylethyleneglycol + NAD+ <=> 3,4-Dihydroxymandelaldehyde + NADH + H+ (R04880, EC 1.1.1.1). Catalysed by alcohol dehydrogenase: IAE16_01075.
* CDP-diacylglycerol <=> Phosphatidylglycerophosphate. CDP-diacylglycerol + sn-Glycerol 3-phosphate <=> CMP + Phosphatidylglycerophosphate (R01801, EC 2.7.8.5). Catalysed by CDP-diacylglycerol---glycerol-3-phosphate 3-phosphatidyltransferase: pgsA (IAE16_04910).
* D-Glucose 6-phosphate <=> D-Fructose 6-phosphate (R00771, EC 5.3.1.9). Catalysed by glucose/mannose-6-phosphate isomerase: IAE16_02910.
* L-Asparagine <=> L-Aspartate. ATP + L-Aspartate + L-Glutamine + H2O <=> AMP + Diphosphate + L-Asparagine + L-Glutamate (R00578, EC 6.3.5.4). Catalysed by asparagine synthase (glutamine-hydrolysing): asnB (IAE16_07835).
* ITP <=> IMP. ITP + H2O <=> IMP + Diphosphate (R00720, EC 3.6.1.66). Catalysed by XTP/dITP diphosphohydrolase: rdgB; nucleoside triphosphate diphosphatase: mazG.
* ITP <=> IDP. ATP + IDP <=> ADP + ITP (R00722, EC 2.7.4.6). Catalysed by nucleoside-diphosphate kinase: ndk.
* Ethanol <=> Acetaldehyde. Ethanol + NAD+ <=> Acetaldehyde + NADH + H+ (R00754, EC 1.1.1.1). Catalysed by alcohol dehydrogenase: IAE16_01075.
* Deoxycytidine <=> dCMP. dCMP + H2O <=> Deoxycytidine + Orthophosphate (R01664, EC 3.1.3.5). Catalysed by 5'/3'-nucleotidase: surE.
* Nicotinamide-beta-riboside <=> Nicotinamide D-ribonucleotide. Nicotinamide D-ribonucleotide + H2O <=> Nicotinamide-beta-riboside + Orthophosphate (R02323, EC 3.1.3.5). Catalysed by 5'/3'-nucleotidase: surE.
* Nicotinamide D-ribonucleotide <=> NAD+. NAD+ + H2O <=> AMP + Nicotinamide D-ribonucleotide (R00103, EC 3.6.1.9). Catalysed by nucleoside triphosphate diphosphatase: mazG.
* Nicotinamide D-ribonucleotide <=> NAD+. ATP + Nicotinamide D-ribonucleotide <=> Diphosphate + NAD+ (R00137, EC 2.7.7.18). Catalysed by nicotinate-nucleotide adenylyltransferase: nadD.
* Deoxyuridine <=> dUMP. dUMP + H2O <=> Deoxyuridine + Orthophosphate (R02102, EC 3.1.3.5). Catalysed by 5'/3'-nucleotidase: surE.
* beta-D-Fructose 6-phosphate <=> alpha-D-Glucose 6-phosphate. alpha-D-Glucose 6-phosphate <=> beta-D-Fructose 6-phosphate (R02740, EC 5.3.1.9). Catalysed by glucose/mannose-6-phosphate isomerase: IAE16_02910.
* 2-Deoxy-D-ribose 5-phosphate <=> D-Glyceraldehyde 3-phosphate. 2-Deoxy-D-ribose 5-phosphate <=> D-Glyceraldehyde 3-phosphate + Acetaldehyde (R01066, EC 4.1.2.4). Catalysed by deoxyribose-phosphate aldolase: deoC (IAE16_06440).
* UDP-N-acetylmuramoyl-L-alanine <=> UDP-N-acetylmuramoyl-L-alanyl-D-glutamate. ATP + UDP-N-acetylmuramoyl-L-alanine + D-Glutamate <=> ADP + Orthophosphate + UDP-N-acetylmuramoyl-L-alanyl-D-glutamate (R02783, EC 6.3.2.9). Catalysed by UDP-N-acetylmuramoylalanine--D-glutamate ligase: murD (IAE16_08650).
* UDPMurNAc(oyl-L-Ala-D-gamma-Glu-L-Lys-D-Ala-D-Ala) <=> MurAc(oyl-L-Ala-D-gamma-Glu-L-Lys-D-Ala-D-Ala)-diphospho-undecaprenol. UDPMurNAc(oyl-L-Ala-D-gamma-Glu-L-Lys-D-Ala-D-Ala) + di-trans,poly-cis-Undecaprenyl phosphate <=> UMP + MurAc(oyl-L-Ala-D-gamma-Glu-L-Lys-D-Ala-D-Ala)-diphospho-undecaprenol (R05629, EC 2.7.8.13). Catalysed by phospho-N-acetylmuramoyl-pentapeptide-transferase: mraY.
* MurAc(oyl-L-Ala-D-gamma-Glu-L-Lys-D-Ala-D-Ala)-diphospho-undecaprenol <=> Undecaprenyl-diphospho-N-acetylmuramoyl-(N-acetylglucosamine)-L-alanyl-gamma-D-glutamyl-L-lysyl-D-alanyl-D-alanine. MurAc(oyl-L-Ala-D-gamma-Glu-L-Lys-D-Ala-D-Ala)-diphospho-undecaprenol + UDP-N-acetyl-alpha-D-glucosamine <=> Undecaprenyl-diphospho-N-acetylmuramoyl-(N-acetylglucosamine)-L-alanyl-gamma-D-glutamyl-L-lysyl-D-alanyl-D-alanine + UDP (R05662, EC 2.4.1.227). Catalysed by UDP-N-acetylglucosamine--N-acetylmuramyl-(pentapeptide) pyrophosphoryl-undecaprenol N-acetylglucosamine transferase: murG.
* XTP <=> Xanthosine 5'-phosphate. XTP + H2O <=> Xanthosine 5'-phosphate + Diphosphate (R02720, EC 3.6.1.66). Catalysed by XTP/dITP diphosphohydrolase: rdgB.
* 3'-AMP <=> Adenosine. 3'-AMP + H2O <=> Adenosine + Orthophosphate (R01562, EC 3.1.3.6). Catalysed by 5'/3'-nucleotidase: surE.
* 3'-UMP <=> Uridine. 3'-UMP + H2O <=> Uridine + Orthophosphate (R01877, EC 3.1.3.6). Catalysed by 5'/3'-nucleotidase: surE.
* Carbamate <=> Carbamoyl phosphate. ATP + Carbamate <=> ADP + Carbamoyl phosphate (R01395, EC 6.3.5.5). Catalysed by carbamoyl-phosphate synthase large subunit: carB; carbamoyl-phosphate synthase small subunit: carA.
* D-Allose 6-phosphate <=> D-Allulose 6-phosphate (R09030, EC 5.3.1.6). Catalysed by ribose 5-phosphate isomerase B: rpiB.
* Hydrogen selenide <=> Selenophosphoric acid. ATP + Hydrogen selenide + H2O <=> AMP + Selenophosphoric acid + Orthophosphate (R03595, EC 2.7.9.3). Catalysed by selenide, water dikinase: selD (IAE16_03570).
* Selenophosphoric acid <=> L-Selenocysteinyl-tRNA(Sec). L-Seryl-tRNA(Sec) + Selenophosphoric acid <=> L-Selenocysteinyl-tRNA(Sec) + Orthophosphate (R08219, EC 2.9.1.1). Catalysed by L-seryl-tRNA(Ser) seleniumtransferase: selA (IAE16_08025).
* Glutaminyl-tRNA <=> L-Glutamyl-tRNA(Gln). Glutaminyl-tRNA + L-Glutamate + Orthophosphate + ADP <=> L-Glutamyl-tRNA(Gln) + L-Glutamine + ATP + H2O (R03905, EC 6.3.5.7). Catalysed by aspartyl-tRNA(Asn)/glutamyl-tRNA(Gln) amidotransferase subunit B: gatB (IAE16_03795); aspartyl-tRNA(Asn)/glutamyl-tRNA(Gln) amidotransferase subunit C: gatC (IAE16_05100).
* L-Glutamyl-tRNA(Gln) <=> L-Glutamate. ATP + L-Glutamate + tRNA(Gln) <=> AMP + Diphosphate + L-Glutamyl-tRNA(Gln) (R03651, EC 6.1.1.24). Catalysed by nondiscriminating glutamyl-tRNA synthetase: gltX.
* 3'-CMP <=> Cytidine. 3'-CMP + H2O <=> Cytidine + Orthophosphate (R02370, EC 3.1.3.6). Catalysed by 5'/3'-nucleotidase: surE.
* Selenohomocysteine <=> L-Selenomethionine. Selenohomocysteine + 5-Methyltetrahydropteroyltri-L-glutamate <=> L-Selenomethionine + Tetrahydropteroyltri-L-glutamate (R09365, EC 2.1.1.14). Catalysed by 5-methyltetrahydropteroyltriglutamate--homocysteine methyltransferase: metE.
* Guanosine 3'-phosphate <=> Guanosine. Guanosine 3'-phosphate + H2O <=> Guanosine + Orthophosphate (R02148, EC 3.1.3.6). Catalysed by 5'/3'-nucleotidase: surE.
* trans-3-Chloroallyl aldehyde <=> trans-3-Chloro-2-propene-1-ol. trans-3-Chloro-2-propene-1-ol + NAD+ <=> trans-3-Chloroallyl aldehyde + NADH + H+ (R05233, EC 1.1.1.1). Catalysed by alcohol dehydrogenase: IAE16_01075.
* cis-3-Chloroallyl aldehyde <=> cis-3-Chloro-2-propene-1-ol. cis-3-Chloro-2-propene-1-ol + NAD+ <=> cis-3-Chloroallyl aldehyde + NADH + H+ (R05234, EC 1.1.1.1). Catalysed by alcohol dehydrogenase: IAE16_01075.
* (S)-2-Aminobutanoate <=> 2-Oxobutanoate. (S)-2-Aminobutanoate + 2-Oxoglutarate <=> 2-Oxobutanoate + L-Glutamate (R10991, EC 2.6.1.42). Catalysed by branched-chain amino acid aminotransferase: ilvE.
* Acyl-[acyl-carrier protein] <=> Acyl phosphate. Acyl-[acyl-carrier protein] + Orthophosphate <=> Acyl phosphate + Acyl-carrier protein (R12240, EC 2.3.1.274). Catalysed by phosphate acyltransferase: plsX (IAE16_03680).
* Acyl-[acyl-carrier protein] + Malonyl-[acyl-carrier protein] <=> 3-Oxoacyl-[acyl-carrier protein] + CO2 + Acyl-carrier protein (R02768, EC 2.3.1.179). Catalysed by 3-oxoacyl-[acyl-carrier-protein] synthase II: fabF.

Other genes on the map:
* petA (IAE16_01585): ubiquinol-cytochrome c reductase iron-sulfur subunit [K00411; EC 7.1.1.8]
* atpB (IAE16_03525): F-type H+-transporting ATPase subunit a [K02108]
* atpE (IAE16_03530): F-type H+-transporting ATPase subunit c [K02110]
* atpA (IAE16_06830): F-type H+/Na+-transporting ATPase subunit alpha [K02111; EC 7.1.2.2, 7.2.2.1]
* atpD (IAE16_06460): F-type H+/Na+-transporting ATPase subunit beta [K02112; EC 7.1.2.2, 7.2.2.1]
* atpC (IAE16_08595): F-type H+-transporting ATPase subunit epsilon [K02114]
* IAE16_00495: cbb3-type cytochrome c oxidase subunit I [K02274; EC 7.1.1.9]
* mrdA (IAE16_08660): penicillin-binding protein 2 [K05515; EC 3.4.16.4]
* IAE16_00110: c-type cytochrome [K08738]

Modules complete in this genome:
* Lysine biosynthesis, DAP aminotransferase pathway, aspartate => lysine (M00527)
* Valine/isoleucine biosynthesis, pyruvate => valine / 2-oxobutanoate => isoleucine (M00019)
* Tryptophan biosynthesis, chorismate => tryptophan (M00023)
* Ornithine biosynthesis, glutamate => ornithine (M00028)
* De novo purine biosynthesis, PRPP + glutamine => IMP (M00048)
* Adenine ribonucleotide biosynthesis, IMP => ADP,ATP (M00049)
* CMP-KDO biosynthesis, ribulose-5P => CMP-KDO (M00063)
* NADH:quinone oxidoreductase, prokaryotes (M00144)
* PRPP biosynthesis, ribose-5P => PRPP (M00005)
* Pentose phosphate pathway, non-oxidative phase, fructose-6P => ribose-5P (M00007)
* Coenzyme A biosynthesis, pantothenate => CoA (M00120)
* Biotin biosynthesis, pimeloyl-ACP/CoA => biotin (M00123)
* Cytochrome bc1 complex respiratory unit (M00151)
* Cytochrome c oxidase, prokaryotes (M00155)
* Sulfur oxidation, SOX system, thiosulfate => sulfate (M00595)
* Pimeloyl-ACP biosynthesis, BioC-BioH pathway, malonyl-ACP => pimeloyl-ACP (M00572)
* F-type ATPase, prokaryotes and chloroplasts (M00157)
* Biotin biosynthesis, BioW pathway, pimelate => pimeloyl-CoA => biotin (M00577)
* Leucine biosynthesis, 2-oxoisovalerate => 2-oxoisocaproate (M00432)
* Fatty acid biosynthesis, elongation (M00083)
* Pyrimidine deoxyribonucleotide biosynthesis, UDP => dTTP (M00938)
* PreQ1 biosynthesis, GTP => 7-Aminomethyl-7-deazaguanine (M00988)
* UDP-Galf biosynthesis, UDP-Glc => UDP-Galf (M01004)
